AGORA2 Fusobacterium nucleatum subsp nucleatum ATCC 23726: Tyrosine metabolism
Organism: Fusobacterium nucleatum subsp nucleatum ATCC 23726
8 reactions and 14 genes.

- S-Adenosyl-L-methionine + Nicotinamide adenine dinucleotide phosphate - reduced + L-tyrosine <=> 5-Deoxyadenosine + proton + Iminoglycine + L-methionine + Nicotinamide adenine dinucleotide phosphate + p-Cresol in the cytosol. 2-iminoacetate synthase, encoded by 525283.3.2020.peg.
- 3,4-Dihydroxymandelaldehyde + proton + Nicotinamide adenine dinucleotide - reduced <=> 3,4-Dihydroxyphenylethyleneglycol + Nicotinamide adenine dinucleotide in the cytosol. 3, 4-Dihydroxyphenylethyleneglycol:NAD+ Oxidoreductase (EC 1.1.1.1), encoded by C4N14_RS03970. Rhea 31150; KEGG R04880; MetaNetX MNXR94833.
- Maleylpyruvate <=> 3-Fumarylpyruvate in the cytosol. 3-Maleylpyruvate cis-trans-isomerase, encoded by WP_005902534.1 or WP_005903844.1 or WP_005902958.1 or WP_005902631.1.
- ATP + proton + Protein tyrosine <=> Protein Tyrosine Phosphate + ADP in the cytosol. ATP:[protein]-L-tyrosine O-phosphotransferase (receptor-type), encoded by WP_005902636.1.
- S-Adenosyl-L-methionine + Tyramine => N-methyltyraminium + S-Adenosyl-L-homocysteine + proton in the cytosol. Catechol O-Methyltransferase (EC 2.1.1.6), encoded by C4N14_RS07360. MetaNetX MNXR7608.
- L-tyrosine <=> trans-4-coumarate + Ammonium in the cytosol. L-Tyrosine ammonia-lyase, encoded by WP_005903269.1.
- Water + L-tyrosine => Ammonium + Phenol + Pyruvate in the cytosol. L tyrosine phenol lyase deaminating pyruvate forming (EC 4.1.99.19), encoded by WP_005903308.1. MetaNetX MNXR93683.
- 2-Oxoglutarate + L-tyrosine <=> 3-(4-hydroxyphenyl)pyruvate + L-glutamate in the cytosol. Tyrosine Transaminase (EC 2.6.1.1, 2.6.1.5, 2.6.1.57, 2.6.1.9), encoded by 525283.3.1182_21.peg or 525283.3.1184_21.peg or 525283.3.576_21.peg or 525283.3.745_16_21.peg or 525283.3.745_16_21.peg. KEGG R00734; MetaNetX MNXR105000.